One subsystem of blankName (saracardoso/Metabolic_Models), a genome-scale metabolic model of Homo sapiens: 11 reactions and 8 genes.

- hydroxide + monodehydroascorbate -> dehydroascorbic acid + H2O in the cytosol. MAR06393, no gene assigned. PMID 11160563. Closed in the default model.
- ascorbate + lipoic acid <-> dehydroascorbic acid + dihydrolipoate in the cytosol. MAR06394 (EC 1.8.5.-), no gene assigned. PMID 11160563.
- dehydroascorbic acid + H+ + NADPH -> ascorbate + NADP+ in the cytosol. MAR06396, encoded by GLRX2 or GLRX.
- ascorbate + 2 H+ + 2 O2- -> dehydroascorbic acid + 2 H2O2 in the cytosol. MAR08619, no gene assigned. Closed in the default model.
- dehydroascorbic acid + 2 GSH -> ascorbate + GSSG in the cytosol. MAR08620, no gene assigned. Closed in the default model.
- dehydroascorbic acid + H2O -> 2,3-diketo-L-gulonate in the cytosol. MAR08621, no gene assigned. Closed in the default model.
- 2,3-diketo-L-gulonate + H2O2 -> 2 H+ + oxalate + threonate in the cytosol. MAR08624, no gene assigned. Closed in the default model.
- D-glucurono-6,3-lactone + H2O -> glucuronate + H+ in the endoplasmic reticulum. MAR08345, no gene assigned. Closed in the default model.
- H2O + L-gulono-1,4-lactone -> H+ + L-gulonate in the endoplasmic reticulum. MAR08346, encoded by RGN. Closed in the default model.
- D-glucurono-6,3-lactone + H+ + NADPH -> L-gulono-1,4-lactone + NADP+ in the cytosol. MAR08348, no gene assigned. Closed in the default model.
- D-glucurono-6,3-lactone + 2 H2O + NAD+ -> D-glucarate + 3 H+ + NADH in the cytosol. MAR08349 (EC 1.2.1.3), encoded by ALDH3A2 or ALDH2 or ALDH1B1 or ALDH9A1 or ALDH7A1. Closed in the default model.

Subsystem: Ascorbate and aldarate metabolism